EMBL GEMs Mycobacterium smegmatis str MC2 155: Lysine metabolism
Organism: Mycobacterium smegmatis str MC2 155
6 reactions and 8 genes.
The model file names no subsystems; reactions are grouped by the subsystem or pathway that their identifiers have in BiGG, VMH, KEGG or MetaCyc, so a group may be only a fragment of its pathway.

1. Lysine oxygenase (LYSMO), EC 1.13.12.2
   L-Lysine + O2 -> CO2 + H+ + H2O + 5-Aminopentanamide  (cytosol)

2. APENTAMAH, EC 3.5.1.30
   H2O + 5-Aminopentanamide -> 5-Aminopentanoate + Ammonia  (cytosol)
   Genes: YP_890941.1

3. 5-aminopentanoate:2-oxoglutarate aminotransferase (APTNAT), EC 2.6.1.48
   2-Oxoglutarate + 5-Aminopentanoate <-> L-Glutamate + 5-Oxopentanoate  (cytosol)
   Genes: YP_886826.1

4. Glutarate-semialdehyde:NAD+ oxidoreductase (OXPTNDH), EC 1.2.1.20
   H2O + NAD+ + 5-Oxopentanoate -> 2 H+ + NADH + Glutarate  (cytosol)
   Genes: YP_884970.1 or YP_886827.1 or YP_890666.1 or YP_890910.1

5. Glutaryl-CoA synthetase (GLCOAS), EC 6.2.1.6
   ATP + CoA + Glutarate -> ADP + Phosphate + Glutaryl-CoA  (cytosol)

6. Glutaryl-CoA dehydrogenase (citosol) (GLUTCOADHc), EC 1.3.99.7
   FAD + H+ + Glutaryl-CoA -> Crotonoyl-CoA + CO2 + FADH2  (cytosol)
   Genes: YP_886806.1 or YP_889101.1

Genes: YP_890941.1, YP_886826.1, YP_886806.1, YP_889101.1, YP_884970.1, YP_886827.1, YP_890666.1, YP_890910.1